AGORA2 Streptococcus agalactiae CCUG 91: Vitamin B6 metabolism
Organism: Streptococcus agalactiae CCUG 91
7 reactions and 8 genes.

reaction | equation | compartment | EC | gene rule | PMID
PERD: Erythronate 4-phosphate (4per) dehydrogenase | 4-Phospho-D-erythronate + NAD+ <=> H+ + NADH + 2-Oxo-3-hydroxy-4-phosphobutanoate | cytosol | 1.1.1.290 | 1105252.3.232_4.peg or 1105252.3.233_4.peg | -
OHPBAT: O-Phospho-4-hydroxy-L-threonine:2-oxoglutarate aminotransferase | L-glutamate + 2-Oxo-3-hydroxy-4-phosphobutanoate <=> 2-Oxoglutarate + O-Phospho-4-hydroxy-L-threonine | cytosol | 2.6.1.52 | 1105252.3.230.peg | -
4HTHRS: 4-Hydroxy-L-threonine synthase | H2O + O-Phospho-4-hydroxy-L-threonine => 4-Hydroxy-L-threonine + phosphate | cytosol | 4.2.3.1 | WP_001029133.1 or SAG0049_RS113760 | -
PLPS: Pyridoxine biosynthesis glutamine amidotransferase | Glyceraldehyde 3-phosphate + L-glutamine + D-ribulose 5-phosphate(2-) => L-glutamate + 3 H2O + H+ + phosphate + Pyridoxal 5-phosphate | cytosol | 2.4.2.- | - | -
PYDAMK: Pyridoxamine Kinase | ATP + Pyridoxamine => ADP + H+ + Pyridoxamine 5-phosphate | cytosol | 2.7.1.35 | WP_001220331.1 or SAG0049_RS115420 | -
PYDXK: Pyridoxal Kinase | ATP + Pyridoxal => ADP + H+ + Pyridoxal 5-phosphate | cytosol | 2.7.1.35 | 1105252.3.2150_12.peg | -
PYDXNK: Pyridoxine Kinase | ATP + Pyridoxine => ADP + H+ + Pyridoxine 5-phosphate | cytosol | 2.7.1.35 | SAG0049_RS115420 or WP_001220331.1 | -